Ascorbate and aldarate metabolism in Escherichia coli 2866450
Subsystem of AGORA2 Escherichia coli 2866450, a genome-scale metabolic model of Escherichia coli 2866450, version 2.01. It holds 8 reactions and 12 genes.

- 2-Dehydro-3-deoxy-L-pentonate -> 2,5-Dioxopentanoate + Water in the cytosol. 2-Dehydro-3-deoxy-L-arabinonate hydro-lyase (EC 4.2.1.43), encoded by WP_000048190.1 or EC2866450_RS12290.
- L-ascorbate-6-phosphate + Water -> 3-keto-L-gulonate-6-phosphate + proton in the cytosol. L-ascorbate 6-phosphate lactonase (EC 3.1.1.-), encoded by EC2866450_RS24740.
- D-Galactarate -> 5-Dehydro-4-deoxy-D-glucarate + Water in the cytosol. galactarate dehydratase (EC 4.2.1.42), encoded by EC2866450_RS12230 or WP_001226604.1 or WP_000699447.1 or EC2866450_RS22485.
- 5-Dehydro-4-deoxy-D-glucarate -> 2-Hydroxy-3-oxopropanoate + Pyruvate in the cytosol. 5-dehydro-4-deoxyglucarate aldolase (EC 4.1.2.20), encoded by EC2866450_RS19020.
- 2-Hydroxy-3-oxopropanoate + Pyruvate <-> 2-Dehydro-3-deoxy-D-glucarate in the cytosol. 2-dehydro-3-deoxyglucarate aldolase (EC 4.1.2.20), encoded by EC2866450_RS19020.
- D-glucarate(2-) -> 5-Dehydro-4-deoxy-D-glucarate + Water in the cytosol. glucarate dehydratase (EC 4.2.1.40), encoded by EC2866450_RS16340 or WP_000098237.1 or WP_000211758.1.
- D-glucarate(2-) -> 2-Dehydro-3-deoxy-D-glucarate + Water in the cytosol. D-glucarate hydro-lyase (EC 4.2.1.40), encoded by WP_000098237.1 or WP_000211758.1 or EC2866450_RS16340.
- L-gulono-1,4-lactone + Water <-> L-gulonate + proton in the cytosol. L-Gulono-1,4-lactone lactonohydrolase, encoded by WP_000635545.1.

Genes: WP_000048190.1, EC2866450_RS12290, EC2866450_RS19020, EC2866450_RS24740, EC2866450_RS12230, WP_001226604.1, WP_000699447.1, EC2866450_RS22485, EC2866450_RS16340, WP_000098237.1, WP_000211758.1, WP_000635545.1